AGORA2 Salmonella enterica subsp enterica serovar Enteritidis str 629163: Beta-alanine metabolism
Organism: Salmonella enterica subsp enterica serovar Enteritidis str 629163
9 reactions and 17 genes.

- trimethylenediaminium + H2O + O2 -> beta-Aminopropion aldehyde + Hydrogen peroxide + Ammonium in the cytosol. 1, 3-Diaminopropane:Oxygen Oxidoreductase (Deaminating), encoded by WP_001094307.1.
- beta-Aminopropion aldehyde + H2O + NAD+ -> beta-alanine + 2 H+ + NADH in the cytosol. Beta-Aminopropion Aldehyde:NAD+ Oxidoreductase, encoded by WP_000183988.1 or WP_001286397.1 or WP_000153505.1 or SEEE9163_RS35955.
- Anserine + H2O <-> 3-Methylhistidine + beta-alanine in the cytosol. beta-Alanyl-N(pai)-methyl-L-histidine hydrolase, encoded by WP_000444529.1.
- beta-Alanopine + H2O + NAD+ <-> beta-alanine + H+ + NADH + Pyruvate in the cytosol. N-(D-1-carboxyethyl)-beta-alanine:NAD+ oxidoreductase(beta-alanine-forming), encoded by WP_000624379.1 or SEEE9163_RS33575.
- H2O + N-Acetyl-beta-alanine <-> Acetate + beta-alanine in the cytosol. N-Acetyl-beta-alanine amidohydrolase, encoded by SEEE9163_RS24530 or WP_000271186.1.
- 4-Aminobutanal + H2O + NAD+ -> 4-Aminobutanoate + 2 H+ + NADH in the cytosol. Aminobutyraldehyde Dehydrogenase (EC 1.2.1.-, 1.2.1.19, 1.2.1.3), encoded by (WP_000183988.1 or WP_001286397.1 or WP_000153505.1 or SEEE9163_RS35955) or SEEE9163_RS26520 or (WP_000799940.1 or WP_001289141.1 or SEEE9163_RS38860).
- 4-Aminobutanal + H2O + NADP+ <-> 4-Aminobutanoate + 2 H+ + NADPH in the cytosol. 4-Aminobutyraldehyde:nad[c]+ oxidoreductase (EC 1.2.1.3), encoded by SEEE9163_RS35955 or WP_000153505.1 or WP_000183988.1 or WP_001286397.1.
- L-aspartate + H+ -> beta-alanine + CO2 in the cytosol. Aspartate 1-Decarboxylase (EC 4.1.1.11, 4.1.1.15), encoded by 891414.3.2101.peg.
- beta-Alanyl-CoA <-> H+ + Ammonium + acryloyl-CoA(4-) in the cytosol. beta-Alanyl-CoA cmmonia-lyase, encoded by WP_001230062.1 or SEEE9163_RS32650.